AGORA2 Escherichia coli KTE205: Unassigned
Organism: Escherichia coli KTE205
5 reactions and 6 genes.

reaction | equation | compartment | EC | gene rule | PMID
Propanoate:CoA ligase (AMP-forming) irreversible | ATP + H+ + Propionate -> Propinol adenylate + Diphosphate | cytosol | - | WP_000078222.1 or A15K_RS03100 | -
Propinol Adenylate:Coa Ligase (AMP-Forming) Ec:6.2.1.17 Ec:6.2.1.1 | Propinol adenylate + CoA <-> AMP + H+ + Propanoyl-CoA | cytosol | 6.2.1.17 | A15K_RS03100 or WP_000078222.1 | -
ATP:(R)-Glycerate 3-Phosphotransferase Ec:2.7.1.31 | ATP + D-glycerate -> 3-Phospho-D-glycerate + ADP + H+ | cytosol | 2.7.1.31 | WP_001296097.1 or A15K_RS17230 or A15K_RS12425 | -
Isocitrate:NADP+ Oxidoreductase (Decarboxylating) Ec:1.1.1.42 | Isocitrate + NADP+ <-> oxalatosuccinate(3-) + H+ + NADPH | cytosol | 1.1.1.42 | A15K_RS19520 | -
Oxalosuccinate:NADP+ Oxidoreductase (Decarboxylating) Ec:1.1.1.42 | oxalatosuccinate(3-) + H+ -> 2-Oxoglutarate + CO2 | cytosol | 1.1.1.42 | A15K_RS19520 | -